A KEGG organism pathway
Organism: Romboutsia ilealis (Prokaryotes > Bacteria > Clostridia > Romboutsia)
Derived from the reference map by orthology, which does not show that the pathway is active here.
Only part of this genome's gene assignments is listed here.

Reactions
Hydrogen sulfide => L-Cysteine. O-Acetyl-L-serine + Hydrogen sulfide <=> L-Cysteine + Acetate (R00897, EC 2.5.1.47). Catalysed by cysteine synthase: CRIB_1374.
Links Hydrogen sulfide and Sulfur. Hydrogen sulfide + NAD+ <=> Sulfur + NADH + H+ (R10419, EC 1.8.1.18). Catalysed by CoA-dependent NAD(P)H sulfur oxidoreductase: CRIB_418.
Links Hydrogen sulfide and Sulfur. Hydrogen sulfide + NADP+ <=> Sulfur + NADPH + H+ (R10438, EC 1.8.1.18). Catalysed by CoA-dependent NAD(P)H sulfur oxidoreductase: CRIB_418.

Name of this pathway: Sulfur cycle - Romboutsia ilealis
KEGG pathway ril01320
Class: Pathway map

Modules complete in this genome
Cysteine biosynthesis, serine => cysteine (M00021)
Sulfur reduction, sulfur => sulfide (M00986)
